Cardiolipin Biosynthesis CL(14:0/i-14:0/i-14:0/18:2(9Z,11Z)) (SMP0203160, PW204853)

Organism: Homo sapiens
Category: Metabolite Pathway / Metabolic

Reactions among these elements
1. Dihydroxyacetone phosphate + NADH => Glycerol 3-phosphate + NAD; catalysed by Glycerol-3-phosphate dehydrogenase [NAD(+)], cytoplasmic (GPD1)
2. Tetradecanoyl-CoA  + Glycerol 3-phosphate => Coenzyme A + LysoPA(14:0/0:0); catalysed by Glycerol-3-phosphate acyltransferase (GPAM), glycerol-3-phosphate acyltransferase

Proteins
Glycerol-3-phosphate dehydrogenase [NAD(+)], cytoplasmic (GPD1, P21695); 1-Acyl-sn-glycerol-3-phosphate acyltransferase epsilon (AGPAT5, Q9NUQ2); Phosphatidate cytidylyltransferase 2 (CDS2, O95674); CDP-diacylglycerol--glycerol-3-phosphate 3-phosphatidyltransferase, mitochondrial (PGS1, Q32NB8); Phosphatidylglycerophosphatase and protein-tyrosine phosphatase 1 (PTPMT1, Q8WUK0); Cardiolipin synthase (CRLS1, Q9UJA2); Glycerol-3-phosphate acyltransferase

Genes in the diagram
GPAM

Metabolites
CDP-DG(i-14:0/18:2(9Z,11Z)); Coenzyme A; Cytidine monophosphate; Cytidine triphosphate; Dihydroxyacetone phosphate; Glycerol 3-phosphate; Hydrogen Ion; Isotetradecanoyl-CoA; LysoPA(14:0/0:0); NAD; NADH; PG(16:0/16:0); Phosphate; Pyrophosphate; Tetradecanoyl-CoA ; Water

Summary
Cardiolipin (CL) is an important component of the inner mitochondrial membrane where it constitutes about 20% of the total lipid composition. It is essential for the optimal function of numerous enzymes that are involved in mitochondrial energy metabolism (Wikipedia). Cardiolipin biosynthesis occurs mainly in the mitochondria, but there also exists an alternative synthesis route for CDP-diacylglycerol that takes place in the endoplasmic reticulum. This second route may supplement this pathway. All membrane-localized enzymes are coloured dark green in the image. First, dihydroxyacetone phosphate (or glycerone phosphate) from glycolysis is used by the cytosolic enzyme glycerol-3-phosphate dehydrogenase [NAD(+)] to synthesize sn-glycerol 3-phosphate. Second, the mitochondrial outer membrane enzyme glycerol-3-phosphate acyltransferase esterifies an acyl-group to the sn-1 position of sn-glycerol 3-phosphate to form 1-acyl-sn-glycerol 3-phosphate (lysophosphatidic acid or LPA). Third, the enzyme 1-acyl-sn-glycerol-3-phosphate acyltransferase converts LPA into phosphatidic acid (PA or 1,2-diacyl-sn-glycerol 3-phosphate) by esterifying an acyl-group to the sn-2 position of the glycerol backbone. PA is then transferred to the inner mitochondrial membrane to continue cardiolipin synthesis. Fourth, magnesium-dependent phosphatidate cytidylyltransferase catalyzes the conversion of PA into CDP-diacylglycerol. Fifth, CDP-diacylglycerol--glycerol-3-phosphate 3-phosphatidyltransferase synthesizes phosphatidylglycerophosphate (PGP). Sixth, phosphatidylglycerophosphatase and protein-tyrosine phosphatase dephosphorylates PGP to form phosphatidylglycerol (PG). Last, cardiolipin synthase catalyzes the synthesis of cardiolipin by transferring a phosphatidyl group from a second CDP-diacylglycerol to PG. It requires a divalent metal cation cofactor.

References
PMID 16678169, PMID 21173190, PMID 22409430, PMID 18238778, PMID 16460752, PMID 24549054, PMID 7772607, PMID 14702039, PMID 17974005